Cyanoamino acid metabolism in Rhodopseudomonas palustris (strain HaA2)
Subsystem of Path2Models BMID000000140703, a genome-scale metabolic model of Rhodopseudomonas palustris (strain HaA2). It holds 11 reactions and 17 genes.
The model assigns no subsystems; reactions are grouped by the KEGG pathway of their KEGG reaction, so a group may be only a fragment of its pathway. Arrows are two-way because the pipeline did not curate directions.

1. 5,10-Methylenetetrahydrofolate:glycine hydroxymethyltransferase (MNXR2619_i), EC 2.1.2.1
   (6R)-5,10-methylenetetrahydrofolate + H2O + glycine ⇌ L-serine + (6S)-5,6,7,8-tetrahydrofolate  (intracellular)
   Genes: RPB_2634 or RPB_3738 or MetaCyc_GHF1_3744_MONOMER or MetaCyc_GHF1_2668_MONOMER

2. (5-Glutamyl)-peptide:amino-acid 5-glutamyltransferase (MNXR41383_i), EC 2.3.2.2
   H2O + gamma-Glutamyl-beta-cyanoalanine ⇌ H(+) + 3-cyano-L-alaninate + L-glutamate  (intracellular)
   Genes: RPB_0082 or RPB_4227 or RPB_4650

3. gamma-Glutamyl-beta-aminopropiononitrile amidohydrolase (MNXR59575_i), EC 2.3.2.2
   H2O + gamma-glutamyl-beta-aminopropiononitrile ⇌ β-aminopropionitrile + L-glutamate  (intracellular)
   Genes: RPB_0082 or RPB_4227 or RPB_4650

4. RXN-5341.c (MNXR22682_i), EC 3.2.1.21
   H2O + linamarin ⇌ beta-D-glucose + 2-hydroxy-2-methylpropanenitrile  (intracellular)
   Genes: RPB_3627 or MetaCyc_GHF1_3671_MONOMER

5. RXN-9674.c (MNXR23958_i), EC 3.2.1.21
   beta-D-glucose + (2R)-2-hydroxy-2-methylbutanenitrile ⇌ lotaustralin + H2O  (intracellular)
   Genes: RPB_3627 or MetaCyc_GHF1_3671_MONOMER

6. RXN-9588.c (MNXR12066_i), EC 3.2.1.-, 3.2.1.21
   H2O + dhurrin ⇌ beta-D-glucose + (S)-4-hydroxymandelonitrile  (intracellular)
   Genes: RPB_3627

7. amygdalin beta-glucosidase (MNXR8496_i), EC 3.2.1.117, 3.2.1.21
   H2O + (R)-amygdalin ⇌ (R)-prunasin + D-glucopyranose  (intracellular)
   Genes: RPB_3627

8. (R)-Prunasin beta-D-glucohydrolase (MNXR8497_i), EC 3.2.1.118, 3.2.1.21
   H2O + (R)-prunasin ⇌ mandelonitrile + D-glucopyranose  (intracellular)
   Genes: RPB_3627

9. Formamide amidohydrolase (MNXR2273_i), EC 3.5.1.49
   formamide + H2O ⇌ NH4(+) + formate  (intracellular)
   Genes: RPB_1257 or MetaCyc_GHF1_1275_MONOMER

10. L-aspartate:ammonia ligase (AMP-forming) (MNXR844_i), EC 6.3.1.1, 6.3.5.4
   H(+) + diphosphate(3-) + AMP + L-asparagine zwitterion ⇌ NH4(+) + ATP + L-aspartate(1-)  (intracellular)
   Genes: RPB_1541 or RPB_1548 or RPB_2064 or MetaCyc_GHF1_1568_MONOMER or MetaCyc_GHF1_1561_MONOMER or MetaCyc_GHF1_2087_MONOMER

11. L-Asparagine amidohydrolase (MNXR842_i), EC 3.5.1.1, 3.5.1.38, 3.5.5.4
   NH4(+) + L-aspartate(1-) ⇌ L-asparagine zwitterion + H2O  (intracellular)
   Genes: RPB_1541 or RPB_1548 or RPB_2064